A KEGG organism pathway
Organism: Thermosulfurimonas marina (Prokaryotes > Bacteria > Thermodesulfobacteriota > Thermosulfurimonas)
Projected from a reference pathway through KEGG orthologs, so not all of it need apply to this organism.

Reaction sequence 1
1) Pyruvate => (S)-2-Acetolactate. (S)-2-Acetolactate + CO2 <=> 2 Pyruvate (R00226, EC 2.2.1.6). Catalysed by acetolactate synthase I/II/III large subunit: ilvB (FVE67_07945); acetolactate synthase I/III small subunit: ilvN (FVE67_07940).
2) (S)-2-Acetolactate <=> 3-Hydroxy-3-methyl-2-oxobutanoic acid (R05071, EC 1.1.1.86). Catalysed by ketol-acid reductoisomerase: ilvC (FVE67_03250).
3) 3-Hydroxy-3-methyl-2-oxobutanoic acid => (R)-2,3-Dihydroxy-3-methylbutanoate. (R)-2,3-Dihydroxy-3-methylbutanoate + NADP+ <=> 3-Hydroxy-3-methyl-2-oxobutanoic acid + NADPH + H+ (R04440, EC 1.1.1.86). Catalysed by ketol-acid reductoisomerase: ilvC.
Alternative to steps 2-3: (S)-2-Acetolactate => (R)-2,3-Dihydroxy-3-methylbutanoate. (R)-2,3-Dihydroxy-3-methylbutanoate + NADP+ <=> (S)-2-Acetolactate + NADPH + H+ (R04439, EC 1.1.1.86). Catalysed by ketol-acid reductoisomerase: ilvC.
4) (R)-2,3-Dihydroxy-3-methylbutanoate => 3-Methyl-2-oxobutanoic acid. (R)-2,3-Dihydroxy-3-methylbutanoate <=> 3-Methyl-2-oxobutanoic acid + H2O (R04441, EC 4.2.1.9). Catalysed by dihydroxy-acid dehydratase: ilvD (FVE67_07520).
5) 3-Methyl-2-oxobutanoic acid <=> L-Valine. L-Valine + 2-Oxoglutarate <=> 3-Methyl-2-oxobutanoic acid + L-Glutamate (R01214, EC 2.6.1.42). Catalysed by branched-chain amino acid aminotransferase: FVE67_04135.
6) New starting compound: 2-Oxobutanoate => (S)-2-Aceto-2-hydroxybutanoate. Pyruvate + 2-Oxobutanoate <=> (S)-2-Aceto-2-hydroxybutanoate + CO2 (R08648, EC 2.2.1.6). Catalysed by acetolactate synthase I/II/III large subunit: ilvB; acetolactate synthase I/III small subunit: ilvN.
7) (S)-2-Aceto-2-hydroxybutanoate <=> (R)-3-Hydroxy-3-methyl-2-oxopentanoate (R05069, EC 1.1.1.86). Catalysed by ketol-acid reductoisomerase: ilvC.
8) (R)-3-Hydroxy-3-methyl-2-oxopentanoate => (R)-2,3-Dihydroxy-3-methylpentanoate. (R)-2,3-Dihydroxy-3-methylpentanoate + NADP+ <=> (R)-3-Hydroxy-3-methyl-2-oxopentanoate + NADPH + H+ (R05068, EC 1.1.1.86). Catalysed by ketol-acid reductoisomerase: ilvC.
9) (R)-2,3-Dihydroxy-3-methylpentanoate => (S)-3-Methyl-2-oxopentanoic acid. (R)-2,3-Dihydroxy-3-methylpentanoate <=> (S)-3-Methyl-2-oxopentanoic acid + H2O (R05070, EC 4.2.1.9). Catalysed by dihydroxy-acid dehydratase: ilvD.
10) (S)-3-Methyl-2-oxopentanoic acid <=> L-Isoleucine. L-Isoleucine + 2-Oxoglutarate <=> (S)-3-Methyl-2-oxopentanoic acid + L-Glutamate (R02199, EC 2.6.1.42). Catalysed by branched-chain amino acid aminotransferase: FVE67_04135.

Reaction sequence 2
1) Oxaloacetate + Acetyl-CoA => Citrate. Citrate + CoA <=> Acetyl-CoA + H2O + Oxaloacetate (R00351, EC 2.3.3.3). Catalysed by citrate (Re)-synthase: FVE67_06105.
2) Citrate => Isocitrate. Citrate <=> cis-Aconitate + H2O (R01325, EC 4.2.1.3). Catalysed by aconitate hydratase: FVE67_01775. Then: Isocitrate <=> cis-Aconitate + H2O (R01900, EC 4.2.1.3). Catalysed by aconitate hydratase: FVE67_01775. Alternatively: Citrate <=> Isocitrate (R01324, EC 4.2.1.3). Catalysed by aconitate hydratase: FVE67_01775.
3) Isocitrate => 2-Oxoglutarate. Isocitrate + NADP+ <=> Oxalosuccinate + NADPH + H+ (R01899, EC 1.1.1.42). Catalysed by isocitrate dehydrogenase: icd (FVE67_08460). Then: Oxalosuccinate <=> 2-Oxoglutarate + CO2 (R00268, EC 1.1.1.42). Catalysed by isocitrate dehydrogenase: icd. Alternatively: Isocitrate + NADP+ <=> 2-Oxoglutarate + CO2 + NADPH + H+ (R00267, EC 1.1.1.42). Catalysed by isocitrate dehydrogenase: icd.

Reaction sequence 3
1) L-Glutamate => N-Acetyl-L-glutamate. Acetyl-CoA + L-Glutamate <=> CoA + N-Acetyl-L-glutamate (R00259, EC 2.3.1.1). Catalysed by amino-acid N-acetyltransferase: FVE67_07595; glutamate N-acetyltransferase / amino-acid N-acetyltransferase: argJ (FVE67_05835).
2) N-Acetyl-L-glutamate => N-Acetyl-L-glutamate 5-phosphate. ATP + N-Acetyl-L-glutamate <=> ADP + N-Acetyl-L-glutamate 5-phosphate (R02649, EC 2.7.2.8). Catalysed by acetylglutamate kinase: argB (FVE67_08635).
3) N-Acetyl-L-glutamate 5-phosphate => N-Acetyl-L-glutamate 5-semialdehyde. N-Acetyl-L-glutamate 5-semialdehyde + Orthophosphate + NADP+ <=> N-Acetyl-L-glutamate 5-phosphate + NADPH + H+ (R03443, EC 1.2.1.38). Catalysed by N-acetyl-gamma-glutamyl-phosphate reductase: FVE67_03970.
4) N-Acetyl-L-glutamate 5-semialdehyde => N-Acetylornithine. N-Acetylornithine + 2-Oxoglutarate <=> N-Acetyl-L-glutamate 5-semialdehyde + L-Glutamate (R02283, EC 2.6.1.11). Catalysed by acetylornithine/N-succinyldiaminopimelate aminotransferase: FVE67_06590.
5) N-Acetylornithine => L-Ornithine. N-Acetylornithine + L-Glutamate <=> L-Ornithine + N-Acetyl-L-glutamate (R02282, EC 2.3.1.35). Catalysed by glutamate N-acetyltransferase / amino-acid N-acetyltransferase: argJ.

Reaction sequence 4
1) 3-Methyl-2-oxobutanoic acid + Acetyl-CoA => alpha-Isopropylmalate. alpha-Isopropylmalate + CoA <=> Acetyl-CoA + 3-Methyl-2-oxobutanoic acid + H2O (R01213, EC 2.3.3.13). Catalysed by 2-isopropylmalate synthase: FVE67_03245, FVE67_04915.
2) alpha-Isopropylmalate => (2R,3S)-3-Isopropylmalate. alpha-Isopropylmalate <=> 2-Isopropylmaleate + H2O (R03968, EC 4.2.1.33). Catalysed by 3-isopropylmalate/(R)-2-methylmalate dehydratase large subunit: leuC (FVE67_04455); 3-isopropylmalate/(R)-2-methylmalate dehydratase small subunit: leuD (FVE67_04460). Then: (2R,3S)-3-Isopropylmalate <=> 2-Isopropylmaleate + H2O (R04001, EC 4.2.1.33). Catalysed by 3-isopropylmalate/(R)-2-methylmalate dehydratase large subunit: leuC; 3-isopropylmalate/(R)-2-methylmalate dehydratase small subunit: leuD.
3) (2R,3S)-3-Isopropylmalate => 4-Methyl-2-oxopentanoate. (2R,3S)-3-Isopropylmalate + NAD+ <=> (2S)-2-Isopropyl-3-oxosuccinate + NADH + H+ (R04426, EC 1.1.1.85). Catalysed by 3-isopropylmalate dehydrogenase: FVE67_00940. Then: 4-Methyl-2-oxopentanoate + CO2 <=> (2S)-2-Isopropyl-3-oxosuccinate (R01652). Non-enzymatic.

Reaction sequence 5 (genes listed for only part of it)
1) Pyruvate => (R)-2-Methylmalate. Reaction R07399. No gene is listed for this step.
2) (R)-2-Methylmalate => 2-Methylmaleate. (R)-2-Methylmalate <=> 2-Methylmaleate + H2O (R03896, EC 4.2.1.35). Catalysed by 3-isopropylmalate/(R)-2-methylmalate dehydratase large subunit: leuC; 3-isopropylmalate/(R)-2-methylmalate dehydratase small subunit: leuD.
3) 2-Methylmaleate => D-erythro-3-Methylmalate. 2-Methylmaleate + H2O <=> D-erythro-3-Methylmalate (R03898, EC 4.2.1.35). Catalysed by 3-isopropylmalate/(R)-2-methylmalate dehydratase large subunit: leuC; 3-isopropylmalate/(R)-2-methylmalate dehydratase small subunit: leuD.
4) D-erythro-3-Methylmalate => 2-Oxobutanoate. 2-Oxobutanoate + CO2 + NADH + H+ <=> D-erythro-3-Methylmalate + NAD+ (R00994, EC 1.1.1.85). Catalysed by 3-isopropylmalate dehydrogenase: FVE67_00940.

Further reactions
L-Aspartate => 4-Phospho-L-aspartate. ATP + L-Aspartate <=> ADP + 4-Phospho-L-aspartate (R00480, EC 2.7.2.4). Catalysed by aspartate kinase: FVE67_04920.
4-Phospho-L-aspartate => L-Aspartate 4-semialdehyde. L-Aspartate 4-semialdehyde + Orthophosphate + NADP+ <=> 4-Phospho-L-aspartate + NADPH + H+ (R02291, EC 1.2.1.11). Catalysed by aspartate-semialdehyde dehydrogenase: FVE67_01860.
2-Oxoglutarate <=> L-Glutamate. L-Alanine + 2-Oxoglutarate <=> Pyruvate + L-Glutamate (R00258, EC 2.6.1.2). Catalysed by alanine-synthesizing transaminase: FVE67_02840.
Links 2-Oxoglutarate + L-Phenylalanine and L-Glutamate + Phenylpyruvate. L-Phenylalanine + 2-Oxoglutarate <=> Phenylpyruvate + L-Glutamate (R00694, EC 2.6.1.1). Catalysed by aspartate aminotransferase: FVE67_03960; aspartate aminotransferase: FVE67_08290.
Links 2-Oxoglutarate + L-Tyrosine and L-Glutamate + 3-(4-Hydroxyphenyl)pyruvate. L-Tyrosine + 2-Oxoglutarate <=> 3-(4-Hydroxyphenyl)pyruvate + L-Glutamate (R00734, EC 2.6.1.1). Catalysed by aspartate aminotransferase: FVE67_03960; aspartate aminotransferase: FVE67_08290.
2-Oxoglutarate => Succinyl-CoA. 2 Reduced ferredoxin + Succinyl-CoA + CO2 + 2 H+ <=> 2 Oxidized ferredoxin + 2-Oxoglutarate + CoA (R01197, EC 1.2.7.11, 1.2.7.3). Catalysed by 2-oxoglutarate/2-oxoacid ferredoxin oxidoreductase subunit alpha: vorB (FVE67_04020), FVE67_06000; 2-oxoglutarate/2-oxoacid ferredoxin oxidoreductase subunit beta: FVE67_04015, FVE67_05995; 2-oxoglutarate ferredoxin oxidoreductase subunit delta: FVE67_04025; 2-oxoglutarate ferredoxin oxidoreductase subunit gamma: FVE67_04010.
Pyruvate => Acetyl-CoA. 2 Reduced ferredoxin + Acetyl-CoA + CO2 + 2 H+ <=> 2 Oxidized ferredoxin + Pyruvate + CoA (R01196, EC 1.2.7.1, 1.2.7.11). Catalysed by pyruvate ferredoxin oxidoreductase alpha subunit: porA (FVE67_02160); pyruvate ferredoxin oxidoreductase beta subunit: FVE67_02155; pyruvate ferredoxin oxidoreductase delta subunit: FVE67_02165; pyruvate ferredoxin oxidoreductase gamma subunit: FVE67_02170; 2-oxoglutarate/2-oxoacid ferredoxin oxidoreductase subunit alpha: vorB, FVE67_06000; 2-oxoglutarate/2-oxoacid ferredoxin oxidoreductase subunit beta: FVE67_04015, FVE67_05995.
2-Oxobutanoate => Propanoyl-CoA. 2 Oxidized ferredoxin + 2-Oxobutanoate + CoA <=> 2 Reduced ferredoxin + Propanoyl-CoA + CO2 + 2 H+ (R01199, EC 1.2.7.1). Catalysed by pyruvate ferredoxin oxidoreductase alpha subunit: porA; pyruvate ferredoxin oxidoreductase beta subunit: FVE67_02155; pyruvate ferredoxin oxidoreductase delta subunit: FVE67_02165; pyruvate ferredoxin oxidoreductase gamma subunit: FVE67_02170.
2-Oxobutanoate <=> (S)-2-Aminobutanoate. (S)-2-Aminobutanoate + 2-Oxoglutarate <=> 2-Oxobutanoate + L-Glutamate (R10991, EC 2.6.1.42). Catalysed by branched-chain amino acid aminotransferase: FVE67_04135.
Oxaloacetate <=> L-Aspartate. L-Aspartate + 2-Oxoglutarate <=> Oxaloacetate + L-Glutamate (R00355, EC 2.6.1.1). Catalysed by aspartate aminotransferase: FVE67_03960; aspartate aminotransferase: FVE67_08290.
alpha-Isopropylmalate => (2R,3S)-3-Isopropylmalate. (2R,3S)-3-Isopropylmalate <=> alpha-Isopropylmalate (R10170, EC 4.2.1.33). Catalysed by 3-isopropylmalate/(R)-2-methylmalate dehydratase large subunit: leuC; 3-isopropylmalate/(R)-2-methylmalate dehydratase small subunit: leuD.
(2R,3S)-3-Isopropylmalate => 4-Methyl-2-oxopentanoate. (2R,3S)-3-Isopropylmalate + NAD+ <=> 4-Methyl-2-oxopentanoate + CO2 + NADH + H+ (R10052, EC 1.1.1.85). Catalysed by 3-isopropylmalate dehydrogenase: FVE67_00940.
4-Methyl-2-oxopentanoate <=> L-Leucine. L-Leucine + 2-Oxoglutarate <=> 4-Methyl-2-oxopentanoate + L-Glutamate (R01090, EC 2.6.1.42). Catalysed by branched-chain amino acid aminotransferase: FVE67_04135.
2-(2'-Methylthio)ethylmalic acid <=> 3-(2'-Methylthio)ethylmalic acid (R08620, EC 4.2.1.170). Catalysed by 3-isopropylmalate/(R)-2-methylmalate dehydratase large subunit: leuC.
Links 2-Oxo-5-methylthiopentanoic acid and Homomethionine. 2-Oxo-5-methylthiopentanoic acid + L-Amino acid <=> Homomethionine + 2-Oxo acid (R08622, EC 2.6.1.-). Catalysed by branched-chain amino acid aminotransferase: FVE67_04135.
2-(3'-Methylthio)propylmalic acid <=> 3-(3'-Methylthio)propylmalic acid (R08624, EC 4.2.1.170). Catalysed by 3-isopropylmalate/(R)-2-methylmalate dehydratase large subunit: leuC.
Links 2-Oxo-6-methylthiohexanoic acid and Dihomomethionine. 2-Oxo-6-methylthiohexanoic acid + L-Amino acid <=> Dihomomethionine + 2-Oxo acid (R08626, EC 2.6.1.-). Catalysed by branched-chain amino acid aminotransferase: FVE67_04135.
2-(4'-Methylthio)butylmalic acid <=> 3-(4'-Methylthio)butylmalic acid (R08628, EC 4.2.1.170). Catalysed by 3-isopropylmalate/(R)-2-methylmalate dehydratase large subunit: leuC.
2-(5'-Methylthio)pentylmalic acid <=> 3-(5'-Methylthio)pentylmalic acid (R08634, EC 4.2.1.170). Catalysed by 3-isopropylmalate/(R)-2-methylmalate dehydratase large subunit: leuC.
2-(6'-Methylthio)hexylmalic acid <=> 3-(6'-Methylthio)hexylmalic acid (R08641, EC 4.2.1.170). Catalysed by 3-isopropylmalate/(R)-2-methylmalate dehydratase large subunit: leuC.
2-(7'-Methylthio)heptylmalic acid <=> 3-(7'-Methylthio)heptylmalic acid (R08645, EC 4.2.1.170). Catalysed by 3-isopropylmalate/(R)-2-methylmalate dehydratase large subunit: leuC.

The pathway described above: 2-Oxocarboxylic acid metabolism - Thermosulfurimonas marina
KEGG pathway tmai01210
Class: Pathway map

2-Oxocarboxylic acids, also called 2-oxo acids and alpha-keto acids, are the most elementary set of metabolites that includes pyruvate (2-oxopropanoate), 2-oxobutanoate, oxaloacetate (2-oxosuccinate) and 2-oxoglutarate. This diagram illustrates the architecture of chain extension and modification reaction modules for 2-oxocarboxylic acids. The chain extension module RM001 is a tricarboxylic pathway where acetyl-CoA derived carbon is used to extend the chain length by one. The chain modification modules RM002 (including RM032) and RM033, together with a reductive amination step (RC00006 or RC00036), generate basic and branched-chain amino acids, respectively. The modification module RM030 is used in the biosynthesis of glucosinolates, a class of plant secondary metabolites, for conversion to oxime followed by addition of thio-glucose moiety. Furthermore, the chain extension from 2-oxoadipate to 2-oxosuberate is followed by coenzyme B biosynthesis in methonogenic archaea.

Modules complete in this genome
Valine/isoleucine biosynthesis, pyruvate => valine / 2-oxobutanoate => isoleucine (M00019)
Ornithine biosynthesis, glutamate => ornithine (M00028)
Citrate cycle, first carbon oxidation, oxaloacetate => 2-oxoglutarate (M00010)
Leucine biosynthesis, 2-oxoisovalerate => 2-oxoisocaproate (M00432)
Pyruvate oxidation, pyruvate => acetyl-CoA (M00307)

Related pathways
Citrate cycle (TCA cycle); Arginine biosynthesis; Alanine, aspartate and glutamate metabolism; Glycine, serine and threonine metabolism; Cysteine and methionine metabolism; Valine, leucine and isoleucine biosynthesis; Lysine biosynthesis; Lysine degradation; Pyruvate metabolism; Propanoate metabolism; Methane metabolism
